Kineococcus radiotolerans SRS30216 SEED model (ModelSEED/ProjectNotebooks): Thiamin biosynthesis
Organism: Kineococcus radiotolerans SRS30216 = ATCC BAA-149
6 reactions and 5 genes.

1. Thiamin hydrolase (rxn01537), EC 3.5.99.2
   H2O + Thiamin ⇌ H+ + Toxopyrimidine + 4-Methyl-5--2-hydroxyethyl-thiazole  (cytosol)
   Genes: peg.4723

2. ATP:4-amino-5-hydroxymethyl-2-methylpyrimidine 5-phosphotransferase (rxn02484), EC 2.7.1.49
   ATP + Toxopyrimidine ⇌ ADP + 4-Amino-5-phosphomethyl-2-methylpyrimidine  (cytosol)
   Genes: peg.4722

3. ATP:4-amino-2-methyl-5-phosphomethylpyrimidine phosphotransferase (rxn03108), EC 2.7.4.7
   ATP + 4-Amino-5-phosphomethyl-2-methylpyrimidine ⇌ ADP + 4-Amino-2-methyl-5-diphosphomethylpyrimidine  (cytosol)
   Genes: peg.4722

4. 2-Methyl-4-amino-5-hydroxymethylpyrimidine-diphosphate:4-methyl-5- (rxn02305), EC 2.5.1.3
   H+ + 4-Methyl-5--2-phosphoethyl-thiazole + 4-Amino-2-methyl-5-diphosphomethylpyrimidine ⇌ PPi + Thiamine phosphate  (cytosol)
   Genes: peg.4721

5. ATP:thiamin-phosphate phosphotransferase (rxn00438), EC 2.7.4.16
   ATP + Thiamine phosphate ⇌ ADP + TPP  (cytosol)
   Genes: peg.1355

6. ATP:4-methyl-5-(2-hydroxyethyl)-thiazole 2-phosphotransferase (rxn03075), EC 2.7.1.50
   ATP + 4-Methyl-5--2-hydroxyethyl-thiazole ⇌ ADP + 4-Methyl-5--2-phosphoethyl-thiazole  (cytosol)
   Genes: peg.4455

Genes: peg.4723, peg.1355, peg.4721, peg.4455, peg.4722